KBase model GCF_002075285.2: Reactions with no subsystem (part 1 of 2)
Organism: Halomicronema hongdechloris C2206
212 reactions and 187 genes.

- ATP + CoA + fa6 => PPi + AMP + fa6coa in the cytosol. FACOAL160(ISO) (EC 6.2.1.3), encoded by XM38_RS09470 and XM38_RS09530 and XM38_RS06835 and XM38_RS24070 and XM38_RS19595.
- fa6coa + 1-isohexadecanoyl-sn-glycerol 3-phosphate => CoA + H+ + 1,2-diisohexadecanoyl-sn-glycerol 3-phosphate in the cytosol. isohexadecanoyl-1-acylglycerol-3-phosphate O-acyltransferase (EC 2.3.1.51), encoded by XM38_RS13855 and XM38_RS17925.
- CTP + 1,2-diisohexadecanoyl-sn-glycerol 3-phosphate <=> PPi + H+ + CDP-1,2-diisohexadecanoylglycerol in the cytosol. isohexadecanoyl-phosphatidate cytidylyltransferase (EC 2.7.7.41), encoded by XM38_RS24140.
- Glycerol-3-phosphate + CDP-1,2-diisohexadecanoylglycerol <=> CMP + Diisohexadecanoylphosphatidylglycerophosphate in the cytosol. isohexadecanoyl-CDPdiacylglycerol:sn-glycerol-3-phosphate 3-phosphatidyltransferase (EC 2.7.8.5), encoded by XM38_RS08725.
- ATP + 1,2-Diisohexadecanoyl-sn-glycerol <=> ADP + 1,2-diisohexadecanoyl-sn-glycerol 3-phosphate in the cytosol. isohexadecanoyl-Diacylglycerol kinase (EC 2.7.1.107), encoded by XM38_RS11800.
- Glycerol-3-phosphate + fa6coa => CoA + 1-isohexadecanoyl-sn-glycerol 3-phosphate in the cytosol. isohexadecanoyl-glycerol-3-phosphate O-acyltransferase (EC 2.3.1.15), encoded by XM38_RS23460 and XM38_RS17910.
- CoA + 2 H+ + 14-methyl-pentadecanoyl-ACP <=> fa6coa + ACP in the cytosol. 14-methyl-pentadecanoyl-ACP:[acyl-carrier-protein] transferase (EC 2.3.1.0), encoded by XM38_RS24065 and XM38_RS09375 and XM38_RS17920.
- CoA + Myristoyl-ACP <=> Myristoyl-CoA + ACP in the cytosol. [Acyl-carrier-protein] acetyltransferase, encoded by XM38_RS24065 and XM38_RS09375 and XM38_RS17920.
- Glycerol-3-phosphate + Myristoyl-CoA => CoA + 1-tetradecanoyl-sn-glycerol 3-phosphate in the cytosol. myristoyl-glycerol-3-phosphate O-acyltransferase (EC 2.3.1.15), encoded by XM38_RS23460 and XM38_RS17910.
- H+ + Myristoyl-CoA + 1-tetradecanoyl-sn-glycerol 3-phosphate => CoA + 1,2-ditetradecanoyl-sn-glycerol 3-phosphate in the cytosol. myristoyl-1-acylglycerol-3-phosphate O-acyltransferase (EC 2.3.1.51), encoded by XM38_RS13855 and XM38_RS17925.
- CoA + H+ + Octodecanoyl-ACP <=> strcoa + ACP in the cytosol. stearyl-ACP:[acyl-carrier-protein] transferase (EC 2.3.1.3), encoded by XM38_RS24065 and XM38_RS09375 and XM38_RS17920.
- H+ + strcoa + 1-octadecanoyl-sn-glycerol 3-phosphate => CoA + 1,2-dioctadecanoyl-sn-glycerol 3-phosphate in the cytosol. stearoyl-1-acylglycerol-3-phosphate O-acyltransferase (EC 2.3.1.51), encoded by XM38_RS13855 and XM38_RS17925.
- CoA + 2 H+ + 13-methyl-tetra-decanoyl-ACP <=> fa3coa + ACP in the cytosol. 13-methyl-tetra-decanoyl-ACP:[acyl-carrier-protein] transferase (EC 2.3.1.0), encoded by XM38_RS24065 and XM38_RS09375 and XM38_RS17920.
- Glycerol-3-phosphate + fa3coa => CoA + 1-isopentadecanoyl-sn-glycerol 3-phosphate in the cytosol. isopentadecanoyl-glycerol-3-phosphate O-acyltransferase (EC 2.3.1.15), encoded by XM38_RS23460 and XM38_RS17910.
- fa3coa + 1-isopentadecanoyl-sn-glycerol 3-phosphate => CoA + H+ + 1,2-diisopentadecanoyl-sn-glycerol 3-phosphate in the cytosol. isopentadecanoyl-1-acylglycerol-3-phosphate O-acyltransferase (EC 2.3.1.51), encoded by XM38_RS13855 and XM38_RS17925.
- ATP + 1,2-Diisopentadecanoyl-sn-glycerol <=> ADP + 1,2-diisopentadecanoyl-sn-glycerol 3-phosphate in the cytosol. isopentadecanoyl-Diacylglycerol kinase (EC 2.7.1.107), encoded by XM38_RS11800.
- CTP + 1,2-diisopentadecanoyl-sn-glycerol 3-phosphate <=> PPi + H+ + CDP-1,2-diisopentadecanoylglycerol in the cytosol. isopentadecanoyl-phosphatidate cytidylyltransferase (EC 2.7.7.41), encoded by XM38_RS24140.
- Glycerol-3-phosphate + CDP-1,2-diisopentadecanoylglycerol <=> CMP + Diisopentadecanoylphosphatidylglycerophosphate in the cytosol. isopentadecanoyl-CDPdiacylglycerol:sn-glycerol-3-phosphate 3-phosphatidyltransferase (EC 2.7.8.5), encoded by XM38_RS08725.
- 2-Methylbutyryl-CoA + ACP <=> CoA + H+ + 2-methylbutyryl-ACP in the cytosol. 2-methylbutanoyl-CoA:[acyl-carrier-protein] transferase (EC 2.3.1.0), encoded by XM38_RS24065 and XM38_RS09375 and XM38_RS17920.
- Malonyl-acyl-carrierprotein- + 2-methylbutyryl-ACP => CO2 + ACP + 4-methyl-3-oxo-hexanoyl-ACP in the cytosol. 4-methyl-3-oxo-hexanoyl-ACP:malonyl-[acyl-carrier-protein] C-acyltransferase (decarboxylating) (EC 2.3.1.0), encoded by XM38_RS17915 and XM38_RS14960.
- Isobutyryl-CoA + ACP <=> CoA + H+ + isobutyryl-ACP in the cytosol. 2-methylpropionyl-CoA:[acyl-carrier-protein] transferase (EC 2.3.1.0), encoded by XM38_RS24065 and XM38_RS09375 and XM38_RS17920.
- Malonyl-acyl-carrierprotein- + isobutyryl-ACP => CO2 + ACP + 4-methyl-3-oxo-pentanoyl-ACP in the cytosol. 2-methylpropionyl-ACP:malonyl-[acyl-carrier-protein] C-acyltransferase (decarboxylating) (EC 2.3.1.0), encoded by XM38_RS17915 and XM38_RS14960.
- CoA + 2 H+ + 14-methyl-hexa-decanoyl-ACP <=> fa12coa + ACP in the cytosol. 14-methyl-hexa-decanoyl-ACP:[acyl-carrier-protein] transferase (EC 2.3.1.0), encoded by XM38_RS24065 and XM38_RS09375 and XM38_RS17920.
- fa12coa + 1-anteisoheptadecanoyl-sn-glycerol 3-phosphate => CoA + H+ + 1,2-dianteisoheptadecanoyl-sn-glycerol 3-phosphate in the cytosol. anteisoheptadecanoyl-1-acylglycerol-3-phosphate O-acyltransferase (EC 2.3.1.51), encoded by XM38_RS13855 and XM38_RS17925.
- ATP + 1,2-Dianteisoheptadecanoyl-sn-glycerol <=> ADP + 1,2-dianteisoheptadecanoyl-sn-glycerol 3-phosphate in the cytosol. anteisoheptadecanoyl-Diacylglycerol kinase (EC 2.7.1.107), encoded by XM38_RS11800.
- CTP + 1,2-dianteisoheptadecanoyl-sn-glycerol 3-phosphate <=> PPi + H+ + CDP-1,2-dianteisoheptadecanoylglycerol in the cytosol. anteisoheptadecanoyl-phosphatidate cytidylyltransferase (EC 2.7.7.41), encoded by XM38_RS24140.
- Glycerol-3-phosphate + CDP-1,2-dianteisoheptadecanoylglycerol <=> CMP + Dianteisoheptadecanoylphosphatidylglycerophosphate in the cytosol. anteisoheptadecanoyl-CDPdiacylglycerol:sn-glycerol-3-phosphate 3-phosphatidyltransferase (EC 2.7.8.5), encoded by XM38_RS08725.
- H2O + Dianteisoheptadecanoylphosphatidylglycerophosphate => Phosphate + H+ + Dianteisoheptadecanoylphosphatidylglycerol in the cytosol. anteisoheptadecanoyl-Phosphatidylglycerophosphate phosphohydrolase (EC 3.1.3.27), no gene assigned.
- 2 Dianteisoheptadecanoylphosphatidylglycerol <=> Glycerol + Anteisoheptadecanoylcardiolipin (B. subtilis) in the cytosol. anteisoheptadecanoyl-cardiolipin synthase, encoded by XM38_RS10425.
- 2 Phosphatidylglycerol dioctadecanoyl <=> Glycerol + Stearoylcardiolipin (B. subtilis) in the cytosol. stearoyl-cardiolipin synthase, encoded by XM38_RS10425.
- 2 Diisoheptadecanoylphosphatidylglycerol <=> Glycerol + Isoheptadecanoylcardiolipin (B. subtilis) in the cytosol. isoheptadecanoyl-cardiolipin synthase, encoded by XM38_RS10425.
- 2 Phosphatidylglycerol ditetradecanoyl <=> Glycerol + Myristoylcardiolipin (B. subtilis) in the cytosol. myristoyl-cardiolipin synthase, encoded by XM38_RS10425.
- 2 Diisohexadecanoylphosphatidylglycerol <=> Glycerol + Isohexadecanoylcardiolipin (B. subtilis) in the cytosol. isohexadecanoyl-cardiolipin synthase, encoded by XM38_RS10425.
- 2 Diisopentadecanoylphosphatidylglycerol <=> Glycerol + Isopentadecanoylcardiolipin (B. subtilis) in the cytosol. isopentadecanoyl-cardiolipin synthase, encoded by XM38_RS10425.
- 2 Phosphatidylglycerol dihexadecanoyl <=> Glycerol + Palmitoylcardiolipin (B. subtilis) in the cytosol. palmitoyl-cardiolipin synthase, encoded by XM38_RS10425.
- 2 Diisotetradecanoylphosphatidylglycerol <=> Glycerol + Isotetradecanoylcardiolipin (B. subtilis) in the cytosol. isotetradecanoyl-cardiolipin synthase, encoded by XM38_RS10425.
- 2 Dianteisopentadecanoylphosphatidylglycerol <=> Glycerol + Anteisopentadecanoylcardiolipin (B. subtilis) in the cytosol. anteisopentadecanoyl-cardiolipin synthase, encoded by XM38_RS10425.
- 35.5403 H2O + 40.1102 ATP + 0.00309647 NAD + 0.00309647 NADP + 0.00309647 CoA + 0.00309647 FAD + 0.00309647 Pyridoxal phosphate + 0.00309647 S-Adenosyl-L-methionine + 0.219088 L-Glutamate + 0.00309647 Heme + 0.00309647 Mn2+ + 0.50987 Glycine + 0.00309647 Zn2+ + 0.427934 L-Alanine + 0.135407 GTP + 0.285438 L-Lysine + 0.200831 L-Aspartate + 0.00309647 GSH + 0.00309647 Sulfate + 0.246697 L-Arginine + 0.0841036 CTP + 0.219088 L-Glutamine + 0.179456 L-Serine + 0.00309647 TPP + 0.00309647 Cu2+ + 0.127801 L-Methionine + 0.0908319 UTP + 0.00309647 Ca2+ + 0.0472019 L-Tryptophan + 0.154519 L-Phenylalanine + 0.120677 L-Tyrosine + 0.0761465 L-Cysteine + 0.00309647 Tetrahydrofolate + 0.00309647 Cl- + 0.375389 L-Leucine + 0.0145461 dATP + 0.00309647 Putrescine + 0.0792636 L-Histidine + 0.184355 L-Proline + 0.200831 L-Asparagine + 0.00309647 Co2+ + 0.352233 L-Valine + 0.211073 L-Threonine + 0.00309647 Calomide + 0.00309647 10-Formyltetrahydrofolate + 0.00309647 K+ + 0.00309647 Riboflavin + 0.0174937 dGTP + 0.00309647 Mg + 0.00309647 Spermidine + 0.241799 L-Isoleucine + 0.00309647 5-Methyltetrahydrofolate + 0.0174937 dCTP + 0.0145461 TTP + 0.00309647 Siroheme + 0.0250106 Bactoprenyl diphosphate + 0.00309647 Fe2+ + 0.00309647 fe3 + 0.00309647 ACP + 0.00309647 2-Demethylmenaquinone 8 + 0.0250106 core oligosaccharide lipid A + 0.00309647 Menaquinone 8 + 0.010648 phosphatidylethanolamine dioctadecanoyl + 0.010648 Phosphatidylglycerol dioctadecanoyl + 0.00309647 Ubiquinone-8 + 0.0250106 Peptidoglycan polymer (n subunits) + 0.010648 Diisoheptadecanoylphosphatidylethanolamine + 0.010648 Dianteisoheptadecanoylphosphatidylethanolamine + 0.010648 Diisoheptadecanoylphosphatidylglycerol + 0.010648 Dianteisoheptadecanoylphosphatidylglycerol + 0.010648 Stearoylcardiolipin (B. subtilis) + 0.010648 Isoheptadecanoylcardiolipin (B. subtilis) + 0.010648 Anteisoheptadecanoylcardiolipin (B. subtilis) + Protein biosynthesis + DNA replication + RNA transcription => 40 ADP + 39.9969 Phosphate + 0.484598 PPi + 40 H+ + 0.00309647 Dimethylbenzimidazole + 0.00309647 Cobinamide + Biomass + 0.00309647 apo-ACP + 0.0250106 Peptidoglycan polymer (n-1 subunits) in the cytosol. GramNegativeBiomass auto biomass, no gene assigned.
- Prenol-45n teichoic acid-glucose substituted + Peptidoglycan polymer (n-1 subunits) <=> H+ + Undecaprenylphosphate + glycerol teichoic acid (n=45), linked, glucose substituted in the cytosol. Teichoic acid (glucose substituted) export (EC 3.6.3.40), encoded by XM38_RS11400.
- Prenol-45n teichoic acid + Peptidoglycan polymer (n-1 subunits) <=> H+ + Undecaprenylphosphate + glycerol teichoic acid (n=45), linked, unsubstituted in the cytosol. Teichoic acid (unsubstituted) export (EC 3.6.3.40), encoded by XM38_RS11400.
- Prenol-45n teichoic acid-alanine substituted + Peptidoglycan polymer (n-1 subunits) <=> H+ + Undecaprenylphosphate + glycerol teichoic acid (n=45), linked, D-ala substituted in the cytosol. Teichoic acid (D-alanine substituted) export (EC 3.6.3.40), encoded by XM38_RS11400.
- Undecaprenyl-diphospho-N-acetylmuramoyl--N-acetylglucosamine-L-ala-D-glu-meso-2-6-diaminopimeloyl-D-ala-D-ala + Peptidoglycan polymer (n-1 subunits) <=> Bactoprenyl diphosphate + Peptidoglycan polymer (n subunits) in the cytosol. Peptidoglycan subunit synthesis, encoded by XM38_RS03565.
- L-Serine + CDP-1,2-dianteisoheptadecanoylglycerol => CMP + 2 H+ + Dianteisoheptadecanoylphosphatidylserine in the cytosol. anteisoheptadecanoyl-CDPdiacylglycerol-serine O-phosphatidyltransferase (EC 2.7.8.8), no gene assigned.
- 2 H+ + Dianteisoheptadecanoylphosphatidylserine => CO2 + Dianteisoheptadecanoylphosphatidylethanolamine in the cytosol. anteisoheptadecanoyl-phosphatidylserine decarboxylase (EC 4.1.1.65), no gene assigned.
- Glycerol-3-phosphate + fa12coa => CoA + 1-anteisoheptadecanoyl-sn-glycerol 3-phosphate in the cytosol. anteisoheptadecanoyl-glycerol-3-phosphate O-acyltransferase (EC 2.3.1.15), encoded by XM38_RS23460 and XM38_RS17910.
- CoA + 2 H+ + 12-methyl-tetra-decanoyl-ACP <=> fa4coa + ACP in the cytosol. 12-methyl-tetra-decanoyl-ACP:[acyl-carrier-protein] transferase (EC 2.3.1.0), encoded by XM38_RS24065 and XM38_RS09375 and XM38_RS17920.
- Glycerol-3-phosphate + fa4coa => CoA + 1-anteisopentadecanoyl-sn-glycerol 3-phosphate in the cytosol. anteisopentadecanoyl-glycerol-3-phosphate O-acyltransferase (EC 2.3.1.15), encoded by XM38_RS23460 and XM38_RS17910.
- fa4coa + 1-anteisopentadecanoyl-sn-glycerol 3-phosphate => CoA + H+ + 1,2-dianteisopentadecanoyl-sn-glycerol 3-phosphate in the cytosol. anteisopentadecanoyl-1-acylglycerol-3-phosphate O-acyltransferase (EC 2.3.1.51), encoded by XM38_RS13855 and XM38_RS17925.
- CTP + 1,2-dianteisopentadecanoyl-sn-glycerol 3-phosphate <=> PPi + H+ + CDP-1,2-dianteisopentadecanoylglycerol in the cytosol. anteisopentadecanoyl-phosphatidate cytidylyltransferase (EC 2.7.7.41), encoded by XM38_RS24140.
- Glycerol-3-phosphate + CDP-1,2-dianteisopentadecanoylglycerol <=> CMP + Dianteisopentadecanoylphosphatidylglycerophosphate in the cytosol. anteisopentadecanoyl-CDPdiacylglycerol:sn-glycerol-3-phosphate 3-phosphatidyltransferase (EC 2.7.8.5), encoded by XM38_RS08725.
- ATP + 1,2-Dianteisopentadecanoyl-sn-glycerol <=> ADP + 1,2-dianteisopentadecanoyl-sn-glycerol 3-phosphate in the cytosol. anteisopentadecanoyl-Diacylglycerol kinase (EC 2.7.1.107), encoded by XM38_RS11800.
- CoA + 2 H+ + 12-methyl-tridecanoyl-ACP <=> fa1coa + ACP in the cytosol. 12-methyl-tridecanoyl-ACP:[acyl-carrier-protein] transferase (EC 2.3.1.0), encoded by XM38_RS24065 and XM38_RS09375 and XM38_RS17920.
- fa1coa + 1-isotetradecanoyl-sn-glycerol 3-phosphate => CoA + H+ + 1,2-diisotetradecanoyl-sn-glycerol 3-phosphate in the cytosol. isotetradecanoyl-1-acylglycerol-3-phosphate O-acyltransferase (EC 2.3.1.51), encoded by XM38_RS13855 and XM38_RS17925.
- CTP + 1,2-diisotetradecanoyl-sn-glycerol 3-phosphate <=> PPi + H+ + CDP-1,2-diisotetradecanoylglycerol in the cytosol. isotetradecanoyl-phosphatidate cytidylyltransferase (EC 2.7.7.41), encoded by XM38_RS24140.
- Glycerol-3-phosphate + CDP-1,2-diisotetradecanoylglycerol <=> CMP + Diisotetradecanoylphosphatidylglycerophosphate in the cytosol. isotetradecanoyl-CDPdiacylglycerol:sn-glycerol-3-phosphate 3-phosphatidyltransferase (EC 2.7.8.5), encoded by XM38_RS08725.
- ATP + 1,2-Diisotetradecanoyl-sn-glycerol <=> ADP + 1,2-diisotetradecanoyl-sn-glycerol 3-phosphate in the cytosol. isotetradecanoyl-Diacylglycerol kinase (EC 2.7.1.107), encoded by XM38_RS11800.
- Glycerol-3-phosphate + fa1coa => CoA + 1-isotetradecanoyl-sn-glycerol 3-phosphate in the cytosol. isotetradecanoyl-glycerol-3-phosphate O-acyltransferase (EC 2.3.1.15), encoded by XM38_RS23460 and XM38_RS17910.
- CoA + 2 H+ + 15-methyl-hexa-decanoyl-ACP <=> fa11coa + ACP in the cytosol. 15-methyl-hexa-decanoyl-ACP:[acyl-carrier-protein] transferase (EC 2.3.1.0), encoded by XM38_RS24065 and XM38_RS09375 and XM38_RS17920.
- Glycerol-3-phosphate + fa11coa => CoA + 1-isoheptadecanoyl-sn-glycerol 3-phosphate in the cytosol. isoheptadecanoyl-glycerol-3-phosphate O-acyltransferase (EC 2.3.1.15), encoded by XM38_RS23460 and XM38_RS17910.
- fa11coa + 1-isoheptadecanoyl-sn-glycerol 3-phosphate => CoA + H+ + 1,2-diisoheptadecanoyl-sn-glycerol 3-phosphate in the cytosol. isoheptadecanoyl-1-acylglycerol-3-phosphate O-acyltransferase (EC 2.3.1.51), encoded by XM38_RS13855 and XM38_RS17925.
- ATP + 1,2-Diisoheptadecanoyl-sn-glycerol <=> ADP + 1,2-diisoheptadecanoyl-sn-glycerol 3-phosphate in the cytosol. isoheptadecanoyl-Diacylglycerol kinase (EC 2.7.1.107), encoded by XM38_RS11800.
- CTP + 1,2-diisoheptadecanoyl-sn-glycerol 3-phosphate <=> PPi + H+ + CDP-1,2-diisoheptadecanoylglycerol in the cytosol. isoheptadecanoyl-phosphatidate cytidylyltransferase (EC 2.7.7.41), encoded by XM38_RS24140.
- Glycerol-3-phosphate + CDP-1,2-diisoheptadecanoylglycerol <=> CMP + Diisoheptadecanoylphosphatidylglycerophosphate in the cytosol. isoheptadecanoyl-CDPdiacylglycerol:sn-glycerol-3-phosphate 3-phosphatidyltransferase (EC 2.7.8.5), encoded by XM38_RS08725.
- H2O + Diisoheptadecanoylphosphatidylglycerophosphate => Phosphate + H+ + Diisoheptadecanoylphosphatidylglycerol in the cytosol. isoheptadecanoyl-Phosphatidylglycerophosphate phosphohydrolase (EC 3.1.3.27), no gene assigned.
- L-Serine + CDP-1,2-diisoheptadecanoylglycerol => CMP + 2 H+ + Diisoheptadecanoylphosphatidylserine in the cytosol. isoheptadecanoyl-CDPdiacylglycerol-serine O-phosphatidyltransferase (EC 2.7.8.8), no gene assigned.
- 2 H+ + Diisoheptadecanoylphosphatidylserine => CO2 + Diisoheptadecanoylphosphatidylethanolamine in the cytosol. isoheptadecanoyl-phosphatidylserine decarboxylase (EC 4.1.1.65), no gene assigned.
- Isovaleryl-CoA + ACP <=> CoA + H+ + isovaleryl-ACP in the cytosol. 3-methylbutanoyl-CoA:[acyl-carrier-protein] transferase (EC 2.3.1.0), encoded by XM38_RS24065 and XM38_RS09375 and XM38_RS17920.
- Malonyl-acyl-carrierprotein- + isovaleryl-ACP => CO2 + ACP + 5-methyl-3-oxo-hexanoyl-ACP in the cytosol. 3-methylbutanoyl-ACP:malonyl-[acyl-carrier-protein] C-acyltransferase (decarboxylating) (EC 2.3.1.0), encoded by XM38_RS17915 and XM38_RS14960.
- NADPH + H+ + 5-methyl-3-oxo-hexanoyl-ACP <=> NADP + 5-methyl-3-hydroxy-hexanoyl-ACP in the cytosol. 5-methyl-3-oxo-hexanoyl-ACP:NADP+ oxidoreductase (EC 1.1.1.0), encoded by XM38_RS05820 and XM38_RS10380 and XM38_RS13410.
- 5-methyl-3-hydroxy-hexanoyl-ACP => H2O + 5-methyl-trans-hex-2-enoyl-ACP in the cytosol. 5-methyl-3-hydroxy-hexanoyl-ACP hydro-lyase (EC 4.2.1.0), no gene assigned.
- NADH + H+ + 5-methyl-trans-hex-2-enoyl-ACP => NAD + 5-methyl-hexanoyl-ACP in the cytosol. 5-methyl-trans-hex-2-enoyl-ACP:NAD+ oxidoreductase (A-specific) (EC 1.3.1.0), encoded by XM38_RS22625.
- Malonyl-acyl-carrierprotein- + 5-methyl-hexanoyl-ACP => CO2 + ACP + 7-methyl-3-oxo-octanoyl-ACP in the cytosol. 5-methyl-hexanoyl-ACP:malonyl-[acyl-carrier-protein] C-acyltransferase (decarboxylating) (EC 2.3.1.0), encoded by XM38_RS17915 and XM38_RS14960.
- NADPH + H+ + 7-methyl-3-oxo-octanoyl-ACP <=> NADP + 7-methyl-3-hydroxy-octanoyl-ACP in the cytosol. 7-methyl-3-oxo-octanoyl-ACP:NADP+ oxidoreductase (EC 1.1.1.0), encoded by XM38_RS05820 and XM38_RS10380 and XM38_RS13410.
- 7-methyl-3-hydroxy-octanoyl-ACP => H2O + 7-methyl-trans-oct-2-enoyl-ACP in the cytosol. 7-methyl-3-hydroxy-octanoyl-ACP hydro-lyase (EC 4.2.1.0), no gene assigned.
- NADH + H+ + 7-methyl-trans-oct-2-enoyl-ACP => NAD + 7-methyl-octanoyl-ACP in the cytosol. 7-methyl-trans-oct-2-enoyl-ACP:NAD+ oxidoreductase (A-specific) (EC 1.3.1.0), encoded by XM38_RS22625.
- Malonyl-acyl-carrierprotein- + 7-methyl-octanoyl-ACP => CO2 + ACP + 9-methyl-3-oxo-decanoyl-ACP in the cytosol. 7-methyl-octanoyl-ACP:malonyl-[acyl-carrier-protein] C-acyltransferase (decarboxylating) (EC 2.3.1.0), encoded by XM38_RS17915 and XM38_RS14960.
- NADPH + H+ + 9-methyl-3-oxo-decanoyl-ACP <=> NADP + 9-methyl-3-hydroxy-decanoyl-ACP in the cytosol. 9-methyl-3-oxo-decanoyl-ACP:NADP+ oxidoreductase (EC 1.1.1.0), encoded by XM38_RS05820 and XM38_RS10380 and XM38_RS13410.
- 9-methyl-3-hydroxy-decanoyl-ACP => H2O + 9-methyl-trans-dec-2-enoyl-ACP in the cytosol. 9-methyl-3-hydroxy-decanoyl-ACP hydro-lyase (EC 4.2.1.0), no gene assigned.
- NADH + H+ + 9-methyl-trans-dec-2-enoyl-ACP => NAD + 9-methyl-decanoyl-ACP in the cytosol. 9-methyl-trans-dec-2-enoyl-ACP:NAD+ oxidoreductase (A-specific) (EC 1.3.1.0), encoded by XM38_RS22625.
- Malonyl-acyl-carrierprotein- + 9-methyl-decanoyl-ACP => CO2 + ACP + 11-methyl-3-oxo-dodecanoyl-ACP in the cytosol. 9-methyl-decanoyl-ACP:malonyl-[acyl-carrier-protein] C-acyltransferase (decarboxylating) (EC 2.3.1.0), encoded by XM38_RS17915 and XM38_RS14960.
- NADPH + H+ + 11-methyl-3-oxo-dodecanoyl-ACP <=> NADP + 11-methyl-3-hydroxy-dodecanoyl-ACP in the cytosol. 11-methyl-3-oxo-dodecanoyl-ACP:NADP+ oxidoreductase (EC 1.1.1.0), encoded by XM38_RS05820 and XM38_RS10380 and XM38_RS13410.
- 11-methyl-3-hydroxy-dodecanoyl-ACP => H2O + 11-methyl-trans-dodec-2-enoyl-ACP in the cytosol. 11-methyl-3-hydroxy-dodecanoyl-ACP hydro-lyase (EC 4.2.1.0), no gene assigned.
- NADH + H+ + 11-methyl-trans-dodec-2-enoyl-ACP => NAD + 11-methyl-dodecanoyl-ACP in the cytosol. 11-methyl-trans-dodec-2-enoyl-ACP:NAD+ oxidoreductase (A-specific) (EC 1.3.1.0), encoded by XM38_RS22625.
- Malonyl-acyl-carrierprotein- + 11-methyl-dodecanoyl-ACP => CO2 + ACP + 13-methyl-3-oxo-tetra-decanoyl-ACP in the cytosol. 11-methyl-dodecanoyl-ACP:malonyl-[acyl-carrier-protein] C-acyltransferase (decarboxylating) (EC 2.3.1.0), encoded by XM38_RS17915 and XM38_RS14960.
- NADPH + H+ + 13-methyl-3-oxo-tetra-decanoyl-ACP <=> NADP + 13-methyl-3-hydroxy-tetra-decanoyl-ACP in the cytosol. 13-methyl-3-oxo-tetra-decanoyl-ACP:NADP+ oxidoreductase (EC 1.1.1.0), encoded by XM38_RS05820 and XM38_RS10380 and XM38_RS13410.
- 13-methyl-3-hydroxy-tetra-decanoyl-ACP => H2O + 13-methyl-trans-tetra-dec-2-enoyl-ACP in the cytosol. 13-methyl-3-hydroxy-tetra-decanoyl-ACP hydro-lyase (EC 4.2.1.0), no gene assigned.
- NADH + H+ + 13-methyl-trans-tetra-dec-2-enoyl-ACP => NAD + 13-methyl-tetra-decanoyl-ACP in the cytosol. 13-methyl-trans-tetra-dec-2-enoyl-ACP:NAD+ oxidoreductase (A-specific) (EC 1.3.1.0), encoded by XM38_RS22625.
- Malonyl-acyl-carrierprotein- + 13-methyl-tetra-decanoyl-ACP => CO2 + ACP + 15-methyl-3-oxo-hexa-decanoyl-ACP in the cytosol. 13-methyl-tetra-decanoyl-ACP:malonyl-[acyl-carrier-protein] C-acyltransferase (decarboxylating) (EC 2.3.1.0), encoded by XM38_RS17915 and XM38_RS14960.
- NADPH + H+ + 15-methyl-3-oxo-hexa-decanoyl-ACP <=> NADP + 15-methyl-3-hydroxy-hexa-decanoyl-ACP in the cytosol. 15-methyl-3-oxo-hexa-decanoyl-ACP:NADP+ oxidoreductase (EC 1.1.1.0), encoded by XM38_RS05820 and XM38_RS10380 and XM38_RS13410.
- 15-methyl-3-hydroxy-hexa-decanoyl-ACP => H2O + 15-methyl-trans-hexa-dec-2-enoyl-ACP in the cytosol. 15-methyl-3-hydroxy-hexa-decanoyl-ACP hydro-lyase (EC 4.2.1.0), no gene assigned.
- NADH + H+ + 15-methyl-trans-hexa-dec-2-enoyl-ACP => NAD + 15-methyl-hexa-decanoyl-ACP in the cytosol. 15-methyl-trans-hexa-dec-2-enoyl-ACP:NAD+ oxidoreductase (A-specific) (EC 1.3.1.0), encoded by XM38_RS22625.
- NADPH + H+ + 4-methyl-3-oxo-pentanoyl-ACP <=> NADP + 4-methyl-3-hydroxy-pentanoyl-ACP in the cytosol. 4-methyl-3-oxo-pentanoyl-ACP:NADP+ oxidoreductase (EC 1.1.1.0), encoded by XM38_RS05820 and XM38_RS10380 and XM38_RS13410.
- NADPH + H+ + 4-methyl-3-oxo-hexanoyl-ACP <=> NADP + 4-methyl-3-hydroxy-hexanoyl-ACP in the cytosol. 4-methyl-3-oxo-hexanoyl-ACP:NADP+ oxidoreductase (EC 1.1.1.0), encoded by XM38_RS05820 and XM38_RS10380 and XM38_RS13410.
- 4-methyl-3-hydroxy-hexanoyl-ACP => H2O + 4-methyl-trans-hex-2-enoyl-ACP in the cytosol. 4-methyl-3-hydroxy-hexanoyl-ACP hydro-lyase (EC 4.2.1.0), no gene assigned.
- NADH + H+ + 4-methyl-trans-hex-2-enoyl-ACP => NAD + 4-methyl-hexanoyl-ACP in the cytosol. 4-methyl-trans-hex-2-enoyl-ACP:NAD+ oxidoreductase (A-specific) (EC 1.3.1.0), encoded by XM38_RS22625.
- Malonyl-acyl-carrierprotein- + 4-methyl-hexanoyl-ACP => CO2 + ACP + 6-methyl-3-oxo-octanoyl-ACP in the cytosol. 4-methyl-hexanoyl-ACP:malonyl-[acyl-carrier-protein] C-acyltransferase (decarboxylating) (EC 2.3.1.0), encoded by XM38_RS17915 and XM38_RS14960.
- NADPH + H+ + 6-methyl-3-oxo-octanoyl-ACP <=> NADP + 6-methyl-3-hydroxy-octanoyl-ACP in the cytosol. 6-methyl-3-oxo-octanoyl-ACP:NADP+ oxidoreductase (EC 1.1.1.0), encoded by XM38_RS05820 and XM38_RS10380 and XM38_RS13410.
- 6-methyl-3-hydroxy-octanoyl-ACP => H2O + 6-methyl-trans-oct-2-enoyl-ACP in the cytosol. 6-methyl-3-hydroxy-octanoyl-ACP hydro-lyase (EC 4.2.1.0), no gene assigned.
- NADH + H+ + 6-methyl-trans-oct-2-enoyl-ACP => NAD + 6-methyl-octanoyl-ACP in the cytosol. 6-methyl-trans-oct-2-enoyl-ACP:NAD+ oxidoreductase (A-specific) (EC 1.3.1.0), encoded by XM38_RS22625.
- Malonyl-acyl-carrierprotein- + 6-methyl-octanoyl-ACP => CO2 + ACP + 8-methyl-3-oxo-decanoyl-ACP in the cytosol. 6-methyl-octanoyl-ACP:malonyl-[acyl-carrier-protein] C-acyltransferase (decarboxylating) (EC 2.3.1.0), encoded by XM38_RS17915 and XM38_RS14960.
- NADPH + H+ + 8-methyl-3-oxo-decanoyl-ACP <=> NADP + 8-methyl-3-hydroxy-decanoyl-ACP in the cytosol. 8-methyl-3-oxo-decanoyl-ACP:NADP+ oxidoreductase (EC 1.1.1.0), encoded by XM38_RS05820 and XM38_RS10380 and XM38_RS13410.
- 8-methyl-3-hydroxy-decanoyl-ACP => H2O + 8-methyl-trans-dec-2-enoyl-ACP in the cytosol. 8-methyl-3-hydroxy-decanoyl-ACP hydro-lyase (EC 4.2.1.0), no gene assigned.